The Consensus Genome-Scale Metabolic Model of Yeast (hongzhonglu/digital_cell_course): Amino sugar and nucleotide sugar metabolism
Organism: Saccharomyces cerevisiae S288C
7 reactions and 7 genes.

1. phosphoglucosamine mutase (r_0890), EC 5.4.2.3
   alpha-D-glucosamine 1-phosphate <-> alpha-D-glucosamine 6-phosphate  (cytoplasm)
   Genes: PCM1
   Evidence: PMID 8174553
   KEGG R02060; MetaNetX MNXR102526

2. glucosamine-6-phosphate deaminase (r_0465)
   alpha-D-glucosamine 6-phosphate + H2O -> ammonium + D-fructose 6-phosphate  (cytoplasm)
   Evidence: PMID 369615
   MetaNetX MNXR125024

3. N-acetylglucosamine-6-phosphate synthase (r_0760), EC 2.3.1.4
   acetyl-CoA + alpha-D-glucosamine 6-phosphate -> CoA + H+ + N-acetyl-D-glucosamine 6-phosphate  (cytoplasm)
   Genes: GNA1
   Evidence: PMID 9867860
   KEGG R02058; MetaNetX MNXR95248
   Note: alternative MetaNetX ID MNXR124394 (PR #220) | rxnDirection curated (PR #227)

4. phosphoacetylglucosamine mutase (r_0882), EC 5.4.2.3
   N-acetyl-D-glucosamine 6-phosphate <-> N-acetyl-alpha-D-glucosamine 1-phosphate  (cytoplasm)
   Genes: PCM1
   Evidence: PMID 8174553
   KEGG R08193; MetaNetX MNXR111765

5. NADH:ferricytochrome-b5 oxidoreductase (r_4196), EC 1.6.2.2
   NADH + 2 Ferricytochrome b5 <-> H+ + NAD + 2 Ferrocytochrome b5  (endoplasmic reticulum membrane)
   Genes: CBR1 or PGA3
   KEGG R00100; MetaNetX MNXR106388
   Note: added after new annotation (PR #142)

6. NADH-cytochrome b5 reductase 1 (EC 1.6.2.2) (Microsomal cytochrome b reductase) (P35) (r_4197)
   NADH + 2 Ferricytochrome b5 <-> H+ + NAD + 2 Ferrocytochrome b5  (mitochondrion)
   Genes: CBR1 or MCR1 or PGA3
   KEGG R00100; MetaNetX MNXR106388
   Note: added after new annotation (PR #142)

7. [1,4-(N-Acetyl-beta-D-glucosaminyl)]n glycanohydrolase (r_4331), EC 3.2.1.14
   chitin + H2O <-> N-Acetyl-D-glucosamine  (cytoplasm)
   Genes: CTS2 or CTS1
   KEGG R01206; MetaNetX MNXR106866
   Note: added after new annotation (PR #142)